One subsystem of Model Exported from COBRA Toolbox (emilpaulitz/PCM), a genome-scale metabolic model of an organism or community that the file does not name: 17 reactions and 15 genes.

reaction | equation | compartment | EC | gene rule | PMID
rxn01931 | 3-Hydroxyanthranilate => 2-Aminophenol + CO2, carbon dioxide | chloroplast | - | ATTul_0_CG10330 | -
rxn01931 | 3-Hydroxyanthranilate => 2-Aminophenol + CO2, carbon dioxide | chloroplast | - | ATTul_0_CG10450 | -
rxn01931 | 3-Hydroxyanthranilate => 2-Aminophenol + CO2, carbon dioxide | chloroplast | - | ATTul_0_CG10550 | -
acetyl-CoA:aralkylamine N-acetyltransferase | [FA0705] CoA 2:0 [Acetyl coenzyme A] + Serotonin => N-Acetylserotonin + Coenzyme A | chloroplast | - | ATTul_0_1G38660 | -
serotonin O-methyltransferase | 5-Methyltetrahydrofolate + Serotonin => 2 H+, proton + 5,6,7,8-Tetrahydrofolate + 5-Methoxytryptamine | chloroplast | - | ATTul_0_1G57990 | -
2-oxoadipate dehydrogenase complex | 3 H+, proton + 2-Oxoadipate + Coenzyme A + Nicotinamide adenine dinucleotide => Nicotinamide adenine dinucleotide - reduced + Glutaryl-CoA + CO2, carbon dioxide | chloroplast | - | ATTul_0_1G21780 | -
2-oxoadipate dehydrogenase complex | 3 H+, proton + 2-Oxoadipate + Coenzyme A + Nicotinamide adenine dinucleotide => Nicotinamide adenine dinucleotide - reduced + Glutaryl-CoA + CO2, carbon dioxide | chloroplast | - | ATTul_0_1G25090 | -
2-oxoadipate dehydrogenase complex | 3 H+, proton + 2-Oxoadipate + Coenzyme A + Nicotinamide adenine dinucleotide => Nicotinamide adenine dinucleotide - reduced + Glutaryl-CoA + CO2, carbon dioxide | chloroplast | - | ATTul_0_1G42120 | -
2-oxoadipate dehydrogenase complex | 3 H+, proton + 2-Oxoadipate + Coenzyme A + Nicotinamide adenine dinucleotide => Nicotinamide adenine dinucleotide - reduced + Glutaryl-CoA + CO2, carbon dioxide | chloroplast | - | ATTul_0_1G52670 | -
2-oxoadipate dehydrogenase complex | 3 H+, proton + 2-Oxoadipate + Coenzyme A + Nicotinamide adenine dinucleotide => Nicotinamide adenine dinucleotide - reduced + Glutaryl-CoA + CO2, carbon dioxide | chloroplast | - | ATTul_0_1G71750 | -
2-oxoadipate dehydrogenase complex | 3 H+, proton + 2-Oxoadipate + Coenzyme A + Nicotinamide adenine dinucleotide => Nicotinamide adenine dinucleotide - reduced + Glutaryl-CoA + CO2, carbon dioxide | chloroplast | - | ATTul_0_3G20790 | -
2-oxoadipate dehydrogenase complex | 3 H+, proton + 2-Oxoadipate + Coenzyme A + Nicotinamide adenine dinucleotide => Nicotinamide adenine dinucleotide - reduced + Glutaryl-CoA + CO2, carbon dioxide | chloroplast | - | ATTul_0_3G35510 | -
2-oxoadipate dehydrogenase complex | 3 H+, proton + 2-Oxoadipate + Coenzyme A + Nicotinamide adenine dinucleotide => Nicotinamide adenine dinucleotide - reduced + Glutaryl-CoA + CO2, carbon dioxide | chloroplast | - | ATTul_0_3G51540 | -
indole-3-acetamide amidohydrolase | H2O, water + H+, proton + (Indol-3-yl)acetamide => Indole-3-acetate + Ammonia | chloroplast | - | - | -
serotonin O-methyltransferase | 5-Methyltetrahydrofolate + Serotonin => 2 H+, proton + 5,6,7,8-Tetrahydrofolate + 5-Methoxytryptamine | chloroplast | - | ATTul_0_3G57790 | -
serotonin O-methyltransferase | 5-Methyltetrahydrofolate + Serotonin => 2 H+, proton + 5,6,7,8-Tetrahydrofolate + 5-Methoxytryptamine | chloroplast | - | ATTul_0_5G28350 | -
5-hydroxyindoleacetaldehyde:oxygen oxidoreductase | H2O, water + O2, oxygen + 5-Hydroxyindoleacetaldehyde => Hydrogen peroxide + 5-Hydroxyindoleacetate | chloroplast | - | - | -

Subsystem: Tryptophan metabolism